Starch and sucrose metabolism in Halobacteroides halobius DSM 5150
Subsystem of KBase model GCF_000328625.1, a genome-scale metabolic model of Halobacteroides halobius DSM 5150. It holds 13 reactions and 16 genes.
The model file names no subsystems; reactions are grouped by the subsystem or pathway that their identifiers have in BiGG, VMH, KEGG or MetaCyc, so a group may be only a fragment of its pathway.

- ATP + Glucose-1-phosphate <=> PPi + ADPglucose in the cytosol. ATP:alpha-D-glucose-1-phosphate adenylyltransferase (EC 2.7.7.27), encoded by HALHA_RS05665 and HALHA_RS05670.
- Phosphate + TRHL <=> D-Glucose + beta-D-Glucose 1-phosphate in the cytosol. alpha,alpha-Trehalose:orthophosphate beta-D-glucosyltransferase (EC 2.4.1.64), encoded by HALHA_RS07580 and HALHA_RS08985 and HALHA_RS07615.
- Maltose + Maltotetraose <=> D-Glucose + Maltopentaose in the cytosol. Amylomaltase (maltotetraose) (EC 2.4.1.25, 2.4.1.8, 3.2.1.20), encoded by HALHA_RS04610 and HALHA_RS05095.
- Phosphate + Maltose <=> D-Glucose + beta-D-Glucose 1-phosphate in the cytosol. Maltose:phosphate 1-beta-D-glucosyltransferase (EC 2.4.1.8), encoded by HALHA_RS07580 and HALHA_RS08985 and HALHA_RS07615.
- Maltose + Maltopentaose <=> D-Glucose + Maltohexaose in the cytosol. Amylomaltase (maltopentaose) (EC 2.4.1.25, 2.4.1.8, 3.2.1.20), encoded by HALHA_RS04610 and HALHA_RS05095.
- H2O + Trehalose 6-phosphate <=> D-Glucose + D-glucose-6-phosphate in the cytosol. alpha,alpha-Trehalose-6-phosphate phosphoglucohydrolase (EC 3.2.1.122, 3.2.1.93), encoded by HALHA_RS10830.
- Maltose + Amylotriose <=> D-Glucose + Maltotetraose in the cytosol. Amylomaltase (maltotriose) (EC 2.4.1.25, 2.4.1.8, 3.2.1.20), encoded by HALHA_RS04610 and HALHA_RS05095.
- H2O + Amylotriose <=> D-Glucose + Maltose in the cytosol. Maltodextrin glucosidase (maltotriose) (EC 2.4.1.8, 3.2.1.20), encoded by HALHA_RS00580 and HALHA_RS07575.
- H2O + Maltose => 2 D-Glucose in the cytosol. maltose glucohydrolase (EC 3.2.1.20), encoded by (HALHA_RS00580 and HALHA_RS07575) or HALHA_RS07035.
- beta-D-Glucose 1-phosphate <=> beta-D-Glucose 6-phosphate in the cytosol. beta-D-Glucose 1-phosphate 1,6-phosphomutase (EC 5.4.2.6), encoded by HALHA_RS09015 and HALHA_RS07600.
- H2O + CELB => 2 beta-D-Glucose in the cytosol. cellobiose glucohydrolase (EC 3.2.1.21), encoded by HALHA_RS01305 or HALHA_RS12915.
- H2O + maltose-6-phosphate => D-Glucose + D-glucose-6-phosphate in the cytosol. Maltose-6'-phosphate 6-phosphoglucohydrolase (EC 3.2.1.122), encoded by HALHA_RS12415.
- H2O + CELB => 2 D-Glucose in the cytosol. cellobiose glucohydrolase (EC 3.2.1.21, 3.2.1.74), encoded by HALHA_RS01305.

Genes: HALHA_RS00580, HALHA_RS07575, HALHA_RS07035, HALHA_RS04610, HALHA_RS05095, HALHA_RS05665, HALHA_RS05670, HALHA_RS07580, HALHA_RS08985, HALHA_RS07615, HALHA_RS01305, HALHA_RS12915, HALHA_RS09015, HALHA_RS07600, HALHA_RS10830, HALHA_RS12415